Peptidoglycan biosynthesis in an organism or community that the file does not name
Subsystem of gapfilled_cpd15432_c0 (C-CoMP-STC/GEM-mit1002), a genome-scale metabolic model of an organism or community that the file does not name. It holds 7 reactions and 6 genes.
The model file names no subsystems; reactions are grouped by the subsystem or pathway that their identifiers have in BiGG, VMH, KEGG or MetaCyc, so a group may be only a fragment of its pathway.

reaction | equation | compartment | EC | gene rule | PMID
UDP-N-acetylmuramoyl-L-alanyl-D-glutamyl-L-lysine:alanyl-D-alanine | ATP + Ala-Ala + UDP-N-acetylmuramoyl-L-alanyl-gamma-D-glutamyl-L-lysine => ADP + Phosphate + H+ + UDPMurAc(oyl-L-Ala-D-gamma-Glu-L-Lys-D-Ala-D-Ala) | cytosol | 6.3.2.10 | 2926 | -
UDPMurAc(oyl-L-Ala-D-gamma-Glu-L-Lys-D-Ala-D-Ala):undecaprenyl-phosphate phospho-N-acetylmuramoyl-pentapeptide-transferase | Undecaprenylphosphate + UDPMurAc(oyl-L-Ala-D-gamma-Glu-L-Lys-D-Ala-D-Ala) <=> UMP + MurAc(oyl-L-Ala-D-gamma-Glu-L-Lys-D-Ala-D-Ala)-diphospho- undecaprenol | cytosol | 2.7.8.13 | 2925 | -
UDP-N-acetylmuramoyl-L-alanyl-gamma-D-glutamyl-meso-2,6-diaminopimeloyl-D-alanyl-D-alanine:undecaprenyl-phosphate phospho-N-acetylmuramoyl-pentapeptide-transferase | Undecaprenylphosphate + UDP-N-acetylmuramoyl-L-alanyl-D-glutamyl-6-carboxy-L-lysyl-D-alanyl- D-alanine <=> UMP + Undecaprenyl-diphospho-N-acetylmuramoyl-L-alanyl-D-glutamyl-meso-2-6-diaminopimeloyl-D-alanyl-D-alanine | cytosol | 2.7.8.13 | 2925 | -
UDP-N-acetyl-D-glucosamine:undecaprenyl-diphospho-N-acetylmuramoyl-L-alanyl-gamma-D-glutamyl-meso-2,6-diaminopimeloyl-D-alanyl-D-alanine 4-beta-N-acetylglucosaminlytransferase | UDP-N-acetylglucosamine + Undecaprenyl-diphospho-N-acetylmuramoyl-L-alanyl-D-glutamyl-meso-2-6-diaminopimeloyl-D-alanyl-D-alanine <=> UDP + Undecaprenyl-diphospho-N-acetylmuramoyl--N-acetylglucosamine-L-ala-D-glu-meso-2-6-diaminopimeloyl-D-ala-D-ala | cytosol | 2.4.1.227 | 2922 | -
UDP-N-acetyl-D-glucosamine:N-acetyl-alpha-D-muramyl(oyl-L-Ala-gamma-D-Glu-L-Lys-D-Ala-D-Ala)-diphosphoundecaprenol 4-beta-N-acetylglucosaminlytransferase | UDP-N-acetylglucosamine + MurAc(oyl-L-Ala-D-gamma-Glu-L-Lys-D-Ala-D-Ala)-diphospho- undecaprenol <=> UDP + Undecaprenyl-diphospho-N-acetylmuramoyl-(N-acetylglucosamine)-L-alanyl-gamma-D-glutamyl-L-lysyl-D-alanyl-D-alanine | cytosol | 2.4.1.227 | 2922 | -
Undecaprenyl-diphospho-N-acetylmuramoyl-(N-acetylglucosamine)-L-alanyl-gamma-D-glutamyl-L-lysyl-D-alanyl-D-alanine:ammonia ligase (ADP-forming) | ATP + NH3 + Undecaprenyl-diphospho-N-acetylmuramoyl-(N-acetylglucosamine)-L-alanyl-gamma-D-glutamyl-L-lysyl-D-alanyl-D-alanine => ADP + Phosphate + H+ + Undecaprenyl-diphospho-N-acetylmuramoyl-(N-acetylglucosamine)-L-alanyl-D-isoglutaminyl-L-lysyl-D-alanyl-D-alanine | cytosol | 6.3.5.- | 3079 | -
Undecaprenyl-diphosphate phosphohydrolase | H2O + Bactoprenyl diphosphate => Phosphate + 2 H+ + Undecaprenylphosphate | cytosol | 3.6.1.27 | 2357 or 722 | -